One subsystem of KBase model GCF_000025345.1, a genome-scale metabolic model of Geodermatophilus obscurus DSM 43160: 23 reactions and 26 genes.
The model file names no subsystems; reactions are grouped by the subsystem or pathway that their identifiers have in BiGG, VMH, KEGG or MetaCyc, so a group may be only a fragment of its pathway.

1. L-Arginine iminohydrolase, EC 3.5.3.6
   H2O + L-Arginine -> NH3 + Citrulline  (cytosol)
   Genes: GOBS_RS01215
   KEGG R00552

2. Proline dehydrogenase, EC 1.5.99.8
   FAD + L-Proline <-> FADH2 + 1-Pyrroline-5-carboxylate  (cytosol)
   Genes: GOBS_RS07015

3. L-Proline:NADP+ 5-oxidoreductase, EC 1.5.1.2
   NADP + L-Proline <-> NADPH + 2 H+ + 1-Pyrroline-5-carboxylate  (cytosol)
   Genes: GOBS_RS22480
   KEGG R01251

4. L-Proline:NAD+ 5-oxidoreductase, EC 1.5.1.2
   NAD + L-Proline <-> NADH + 2 H+ + 1-Pyrroline-5-carboxylate  (cytosol)
   Genes: GOBS_RS22480
   KEGG R01248

5. D-Proline:oxygen oxidoreductase (deaminating), EC 1.4.3.3
   O2 + D-Proline -> H2O2 + H+ + 1-Pyrroline-2-carboxylate  (cytosol)
   Genes: GOBS_RS17140
   KEGG R02894

6. N2-Acetyl-L-ornithine:2-oxoglutarate aminotransferase, EC 2.6.1.11
   2-Oxoglutarate + N-Acetylornithine <-> L-Glutamate + 2-Acetamido-5-oxopentanoate  (cytosol)
   Genes: GOBS_RS14780
   KEGG R02283

7. ATP:L-glutamate 5-phosphotransferase, EC 2.7.2.11
   ATP + L-Glutamate <-> ADP + L-Glutamyl 5-phosphate  (cytosol)
   Genes: GOBS_RS07855
   KEGG R00239

8. L-glutamate-5-semialdehyde:NADP+ 5-oxidoreductase (phosphorylating), EC 1.2.1.41
   NADPH + H+ + L-Glutamyl 5-phosphate -> NADP + Phosphate + L-Glutamate5-semialdehyde  (cytosol)
   Genes: GOBS_RS07915
   KEGG R03313

9. L-glutamate 5-semialdehyde dehydratase (spontaneous)
   L-Glutamate5-semialdehyde -> H2O + H+ + 1-Pyrroline-5-carboxylate  (cytosol)
   KEGG R03314

10. L-Ornithine:2-oxo-acid aminotransferase, EC 2.6.1.13
   2-Oxoglutarate + Ornithine <-> L-Glutamate + L-Glutamate5-semialdehyde  (cytosol)
   Genes: GOBS_RS13735
   KEGG R00667

11. N2-Acetyl-L-ornithine:L-glutamate N-acetyltransferase, EC 2.3.1.35
   L-Glutamate + N-Acetylornithine <-> Ornithine + N-Acetyl-L-glutamate  (cytosol)
   Genes: GOBS_RS14790
   KEGG R02282

12. N2-Acetyl-L-ornithine amidohydrolase, EC 3.5.1.14, 3.5.1.16
   H2O + N-Acetylornithine <-> Acetate + Ornithine  (cytosol)
   Genes: GOBS_RS24690 and GOBS_RS03935
   KEGG R00669

13. Carbamoyl-phosphate:L-ornithine carbamoyltransferase, EC 2.1.3.3
   Ornithine + Carbamoylphosphate -> Phosphate + H+ + Citrulline  (cytosol)
   Genes: GOBS_RS14775
   KEGG R01398

14. L-ornithine carboxy-lyase (putrescine-forming), EC 4.1.1.17
   Ornithine + H+ -> CO2 + Putrescine  (cytosol)
   KEGG R00670

15. ATP:N-acetyl-L-glutamate 5-phosphotransferase, EC 2.7.2.8
   ATP + N-Acetyl-L-glutamate <-> ADP + n-acetylglutamyl-phosphate  (cytosol)
   Genes: GOBS_RS14785
   KEGG R02649

16. N-acetyl-L-glutamate-5-semialdehyde:NADP+ 5-oxidoreductase (phosphrylating), EC 1.2.1.38
   NADPH + H+ + n-acetylglutamyl-phosphate -> NADP + Phosphate + 2-Acetamido-5-oxopentanoate  (cytosol)
   Genes: GOBS_RS14795
   KEGG R03443

17. L-Glutamate 5-semialdehyde:NAD+ oxidoreductase, EC 1.2.1.88, 1.5.1.12
   H2O + NAD + L-Glutamate5-semialdehyde -> NADH + L-Glutamate + 2 H+  (cytosol)
   Genes: GOBS_RS07020
   KEGG R00245

18. 4-Guanidinobutanamide amidohydrolase, EC 3.5.1.4
   H2O + 4-Guanidinobutanamide -> NH3 + 4-Guanidinobutanoate  (cytosol)
   Genes: GOBS_RS00250
   KEGG R03180

19. cis-4-Hydroxy-D-proline:oxygen oxidoreductase (deaminating), EC 1.4.3.3
   O2 + cis-4-Hydroxy-D-proline -> H2O2 + H+ + 1-Pyrroline-4-hydroxy-2-carboxylate  (cytosol)
   Genes: GOBS_RS17140
   KEGG R04221

20. trans-4-Hydroxy-L-proline:(acceptor) oxidoreductase, EC 1.5.-.-
   FAD + trans-4-Hydroxy-L-proline <-> FADH2 + 3-Hydroxy-L-1-pyrroline-5-carboxylate  (cytosol)
   Genes: GOBS_RS07015
   KEGG R03295

21. 4-Aminobutyraldehyde:NAD+ oxidoreductase, EC 1.2.1.3
   H2O + NADP + 4-Aminobutanal -> NADPH + 2 H+ + GABA  (cytosol)
   Genes: GOBS_RS09410 and GOBS_RS08480 and GOBS_RS18700 and GOBS_RS21490 and GOBS_RS21485 and GOBS_RS09495
   KEGG R01986

22. 4-aminobutanal:NAD+ 1-oxidoreductase, EC 1.2.1.-, 1.2.1.19, 1.2.1.3
   H2O + NAD + 4-Aminobutanal -> NADH + 2 H+ + GABA  (cytosol)
   Genes: (GOBS_RS09410 and GOBS_RS08480 and GOBS_RS18700 and GOBS_RS21490 and GOBS_RS21485 and GOBS_RS09495) or GOBS_RS08485
   KEGG R02549

23. Urea-1-carboxylate amidohydrolase, EC 3.5.1.54
   H2O + 3 H+ + Allophanate -> 2 CO2 + 2 NH3  (cytosol)
   Genes: GOBS_RS13910 or (GOBS_RS10745 and GOBS_RS10750)
   KEGG R00005

Subsystem: Arginine and proline metabolism